# Flagellar assembly - Bifidobacterium longum BXY01
KEGG pathway blx02040
Organism: Bifidobacterium longum BXY01 (Prokaryotes > Bacteria > Actinomycetota > Bifidobacterium)
Derived from the reference map by orthology, which does not show that the pathway is active here.
Class: Cellular Processes > Cell motility

Genes:
- GS08_07200: amino acid ABC transporter substrate-binding protein [K02424]
- GS08_06100: RNA polymerase sigma factor [K03086]
